Fructose and mannose metabolism in [Clostridium] fimetarium
Subsystem of 99656.0 (lanl/friendlyNets), a genome-scale metabolic model of [Clostridium] fimetarium. It holds 12 reactions and 11 genes.
The model file names no subsystems; reactions are grouped by the subsystem or pathway that their identifiers have in BiGG, VMH, KEGG or MetaCyc, so a group may be only a fragment of its pathway.

- D-fructose-1-phosphate <=> D-Glyceraldehyde + Glycerone-phosphate in the cytosol. D-Fructose 1-phosphate D-glyceraldehyde-3-phosphate-lyase (EC 4.1.2.13), encoded by MCM1406474.1 or MCM1406743.1.
- L-Rhamnulose 1-phosphate <=> L-Lactaldehyde + Glycerone-phosphate in the cytosol. L-Rhamnulose-1-phosphate lactaldehyde-lyase (EC 4.1.2.19), encoded by MCM1406111.1.
- GDP-L-fucose + NADP <=> NADPH + H+ + GDP-4-dehydro-D-rhamnose in the cytosol. GDP-L-fucose:NADP+ 4-oxidoreductase (3,5-epimerizing) (EC 1.1.1.271), encoded by MCM1406350.1.
- L-Fucose <=> L-Fuculose in the cytosol. L-fucose aldose-ketose-isomerase (EC 5.3.1.25, 5.3.1.3), encoded by MCM1406325.1.
- L-Rhamnose <=> L-Rhamnulose in the cytosol. L-Rhamnose ketol-isomerase (EC 5.3.1.14), encoded by MCM1405008.1 or MCM1406109.1.
- L-Rhamnulose + ATP => L-Rhamnulose 1-phosphate + ADP + H+ in the cytosol. ATP:L-rhamnulose 1-phosphotransferase (EC 2.7.1.5), encoded by MCM1405009.1.
- beta-L-Rhamnose <=> L-Rhamnulose in the cytosol. L-Rhamnose ketol-isomerase (EC 5.3.1.14), encoded by MCM1405008.1 or MCM1406109.1.
- alpha-L-Rhamnose <=> L-Rhamnulose in the cytosol. L-Rhamnose ketol-isomerase (EC 5.3.1.14), encoded by MCM1405008.1 or MCM1406109.1.
- D-mannose-6-phosphate <=> D-Mannose1-phosphate in the cytosol. D-Mannose 6-phosphate 1,6-phosphomutase (EC 5.4.2.8), encoded by MCM1406313.1.
- GTP + D-Mannose1-phosphate => PPi + GDP-mannose in the cytosol. GTP:alpha-D-mannose-1-phosphate guanylyltransferase (EC 2.7.7.13), encoded by MCM1405331.1.
- GDP-mannose => H2O + GDP-4-dehydro-D-rhamnose in the cytosol. GDP-mannose 4,6-hydro-lyase (GDP-4-dehydro-6-deoxy-D-mannose-forming) (EC 4.2.1.47), encoded by MCM1406351.1.
- GDP + D-Mannose1-phosphate => Phosphate + GDP-mannose in the cytosol. GDP:D-mannose-1-phosphate guanylyltransferase (EC 2.7.7.22), encoded by MCM1405331.1.

Genes: MCM1406351.1, MCM1405331.1, MCM1405009.1, MCM1406474.1, MCM1406743.1, MCM1406350.1, MCM1406325.1, MCM1405008.1, MCM1406109.1, MCM1406111.1, MCM1406313.1